Cardiolipin Biosynthesis CL(i-13:0/18:2(9Z,11Z)/18:2(9Z,11Z)/i-19:0) (SMP0054951, PW055859)

Organism: Homo sapiens
Category: Disease

Summary
Cardiolipin (CL) is an important component of the inner mitochondrial membrane where it constitutes about 20% of the total lipid composition. It is essential for the optimal function of numerous enzymes that are involved in mitochondrial energy metabolism. (Wikipedia) Cardiolipin biosynthesis occurs mainly in the mitochondria, but there also exists an alternative synthesis route for CDP-diacylglycerol that takes place in the endoplasmic reticulum. This second route may supplement this pathway. All membrane-localized enzymes are coloured dark green in the image. First, dihydroxyacetone phosphate (or glycerone phosphate) from glycolysis is used by the cytosolic enzyme glycerol-3-phosphate dehydrogenase [NAD(+)] to synthesize sn-glycerol 3-phosphate. Second, the mitochondrial outer membrane enzyme glycerol-3-phosphate acyltransferase esterifies an acyl-group to the sn-1 position of sn-glycerol 3-phosphate to form 1-acyl-sn-glycerol 3-phosphate (lysophosphatidic acid or LPA). Third, the enzyme 1-acyl-sn-glycerol-3-phosphate acyltransferase converts LPA into phosphatidic acid (PA or 1,2-diacyl-sn-glycerol 3-phosphate) by esterifying an acyl-group to the sn-2 position of the glycerol backbone. PA is then transferred to the inner mitochondrial membrane to continue cardiolipin synthesis. Fourth, magnesium-dependent phosphatidate cytidylyltransferase catalyzes the conversion of PA into CDP-diacylglycerol. Fifth, CDP-diacylglycerol--glycerol-3-phosphate 3-phosphatidyltransferase synthesizes phosphatidylglycerophosphate (PGP). Sixth, phosphatidylglycerophosphatase and protein-tyrosine phosphatase dephosphorylates PGP to form phosphatidylglycerol (PG). Last, cardiolipin synthase catalyzes the synthesis of cardiolipin by transferring a phosphatidyl group from a second CDP-diacylglycerol to PG. It requires a divalent metal cation cofactor. Newly synthesized cardiolipins undergo remodeling, a process carried out by the enzyme tafazzin. A mutated tafazzin gene disrupts this post-synthetic remodeling and causes Barth syndrome (BTHS), an X-linked human disease (PMID: 16973164). BTHS patients seem to lack acyl specificity and consequently, many potential cardiolipin species can exist (PMID: 16226238).

Reactions
1. NADH + Dihydroxyacetone phosphate + Hydrogen Ion => NAD + Glycerol 3-phosphate; enzyme: Glycerol-3-phosphate dehydrogenase [NAD(+)], cytoplasmic (GPD1)
2. Isotridecanoyl-CoA + Glycerol 3-phosphate => Coenzyme A + LPA(i-13:0/0:0); enzyme: Glycerol-3-phosphate acyltransferase 1, mitochondrial (GPAM)
3. LPA(i-13:0/0:0) + (9Z,11Z)-Octadecadienoyl-CoA => PA(i-13:0/18:2(9Z,11Z)) + Coenzyme A; enzyme: 1-acyl-sn-glycerol-3-phosphate acyltransferase epsilon (AGPAT5)
4. PA(i-13:0/18:2(9Z,11Z)) + Cytidine triphosphate => CDP-DG(i-13:0/18:2(9Z,11Z)) + Pyrophosphate; enzyme: Phosphatidate cytidylyltransferase 2 (CDS2); EC 2.7.7.41
5. CDP-DG(i-13:0/18:2(9Z,11Z)) + Glycerol 3-phosphate => Cytidine monophosphate + PGP(i-13:0/18:2(9Z,11Z)); enzyme: CDP-diacylglycerol--glycerol-3-phosphate 3-phosphatidyltransferase, mitochondrial (PGS1); EC 2.7.8.5
6. Water + PGP(i-13:0/18:2(9Z,11Z)) => PG(i-13:0/18:2(9Z,11Z)) + Phosphate; enzyme: Phosphatidylglycerophosphatase and protein-tyrosine phosphatase 1 (PTPMT1)
7. PG(i-13:0/18:2(9Z,11Z)) + CDP-DG(18:2(9Z,11Z)/i-19:0) => Cytidine monophosphate + CL(i-13:0/18:2(9Z,11Z)/18:2(9Z,11Z)/i-19:0); enzyme: Cardiolipin synthase (CRLS1)

Linked pathways
Glycolysis via Dihydroxyacetone phosphate

Proteins
Phosphatidate cytidylyltransferase 2 (CDS2, O95674); Cardiolipin synthase (CRLS1, Q9UJA2); CDP-diacylglycerol--glycerol-3-phosphate 3-phosphatidyltransferase, mitochondrial (PGS1, Q32NB8); Glycerol-3-phosphate acyltransferase 1, mitochondrial (GPAM, Q9HCL2); Glycerol-3-phosphate dehydrogenase [NAD(+)], cytoplasmic (GPD1, P21695); Phosphatidylglycerophosphatase and protein-tyrosine phosphatase 1 (PTPMT1, Q8WUK0); 1-acyl-sn-glycerol-3-phosphate acyltransferase epsilon (AGPAT5, Q9NUQ2)

Metabolites
(9Z,11Z)-Octadecadienoyl-CoA; CDP-DG(18:2(9Z,11Z)/i-19:0); CDP-DG(i-13:0/18:2(9Z,11Z)); CL(i-13:0/18:2(9Z,11Z)/18:2(9Z,11Z)/i-19:0); Coenzyme A; Cytidine monophosphate; Cytidine triphosphate; Dihydroxyacetone phosphate; Glycerol 3-phosphate; Hydrogen Ion; Isotridecanoyl-CoA; LPA(i-13:0/0:0); NAD; NADH; PA(i-13:0/18:2(9Z,11Z)); PG(i-13:0/18:2(9Z,11Z)); PGP(i-13:0/18:2(9Z,11Z)); Phosphate; Pyrophosphate; Water

References
PMID 16678169, PMID 21173190, PMID 22409430, PMID 18238778, PMID 16460752, PMID 24549054, PMID 7772607, PMID 14702039, PMID 17974005